One subsystem of Limosilactobacillus_mucosae_MAG_02_testmultiplegenomes (TheMEMOLab/SalmonMicrobialGenomeAtlas_SMGA), a genome-scale metabolic model of Limosilactobacillus mucosae: 10 reactions and 12 genes.
The model file names no subsystems; reactions are grouped by the subsystem or pathway that their identifiers have in BiGG, VMH, KEGG or MetaCyc, so a group may be only a fragment of its pathway.

1. 1 5 phospho D ribosyl ATP diphosphate phospho alpha D ribosyl transferase, EC 2.4.2.17
   ATP + 5-Phospho-alpha-D-ribose 1-diphosphate → H+ + Diphosphate + 1-(5-Phosphoribosyl)-ATP  (cytosol)
   Genes: Limosilactobacillus_mucosae_MAG_02__testmultiplegenomes.RAST.CDS.355 or Limosilactobacillus_mucosae_MAG_02__testmultiplegenomes.RAST.CDS.356

2. Phosphoribosyl ATP pyrophosphohydrolase, EC 3.6.1.31
   H2O + 1-(5-Phosphoribosyl)-ATP → 2 H+ + Diphosphate + 1-(5-Phosphoribosyl)-AMP  (cytosol)
   Genes: Limosilactobacillus_mucosae_MAG_02__testmultiplegenomes.RAST.CDS.363 or Limosilactobacillus_mucosae_MAG_02__testmultiplegenomes.RAST.CDS.362

3. 1 5 phospho D ribosyl AMP 1 6 hydrolase, EC 3.5.4.19
   H2O + 1-(5-Phosphoribosyl)-AMP ⇌ 1-(5-Phosphoribosyl)-5-[(5-phosphoribosylamino)methylideneamino]imidazole-4-carboxamide  (cytosol)
   Genes: Limosilactobacillus_mucosae_MAG_02__testmultiplegenomes.RAST.CDS.362

4. N 5 Phospho D ribosylformimino 5 amino 1 5 phospho D ribosyl 4 imidazolecarboxamide ketol isomerase, EC 5.3.1.16
   H+ + 1-(5-Phosphoribosyl)-5-[(5-phosphoribosylamino)methylideneamino]imidazole-4-carboxamide ⇌ 5-[(5-phospho-1-deoxyribulos-1-ylamino)methylideneamino]-1-(5-phosphoribosyl)imidazole-4-carboxamide  (cytosol)
   Genes: Limosilactobacillus_mucosae_MAG_02__testmultiplegenomes.RAST.CDS.360

5. R04558, EC 2.4.2.-, 4.1.3.-, 4.3.2.10
   L-Glutamine + 5-[(5-phospho-1-deoxyribulos-1-ylamino)methylideneamino]-1-(5-phosphoribosyl)imidazole-4-carboxamide → 2 H+ + L-Glutamate + D-erythro-1-(Imidazol-4-yl)glycerol 3-phosphate + 5-Amino-1-(5-Phospho-D-ribosyl)imidazole-4-carboxamide  (cytosol)
   Genes: Limosilactobacillus_mucosae_MAG_02__testmultiplegenomes.RAST.CDS.359 or Limosilactobacillus_mucosae_MAG_02__testmultiplegenomes.RAST.CDS.361

6. D erythro 1 Imidazol 4 ylglycerol 3 phosphate hydro lyase, EC 4.2.1.19
   D-erythro-1-(Imidazol-4-yl)glycerol 3-phosphate → H2O + 3-(Imidazol-4-yl)-2-oxopropyl phosphate  (cytosol)
   Genes: Limosilactobacillus_mucosae_MAG_02__testmultiplegenomes.RAST.CDS.358

7. 5 Amino 2 oxopentanoate 2 oxoglutarate aminotransferase, EC 2.6.1.9
   2-Oxoglutarate + L-Histidinol phosphate ⇌ L-Glutamate + 3-(Imidazol-4-yl)-2-oxopropyl phosphate  (cytosol)
   Genes: Limosilactobacillus_mucosae_MAG_02__testmultiplegenomes.RAST.CDS.364

8. L Histidinol phosphate phosphohydrolase, EC 3.1.3.15
   H2O + L-Histidinol phosphate → Phosphate + L-Histidinol  (cytosol)
   Genes: Limosilactobacillus_mucosae_MAG_02__testmultiplegenomes.RAST.CDS.354 or Limosilactobacillus_mucosae_MAG_02__testmultiplegenomes.RAST.CDS.1343

9. L Histidinol NAD plus oxidoreductase, EC 1.1.1.23
   NAD+ + L-Histidinol ⇌ H+ + NADH + histl_L  (cytosol)
   Genes: Limosilactobacillus_mucosae_MAG_02__testmultiplegenomes.RAST.CDS.357

10. L histidinal NAD plus oxidoreductase, EC 1.1.1.23
   H2O + NAD+ + histl_L → 2 H+ + NADH + L-Histidine  (cytosol)
   Genes: Limosilactobacillus_mucosae_MAG_02__testmultiplegenomes.RAST.CDS.357

Genes: Limosilactobacillus_mucosae_MAG_02__testmultiplegenomes.RAST.CDS.355, Limosilactobacillus_mucosae_MAG_02__testmultiplegenomes.RAST.CDS.356, Limosilactobacillus_mucosae_MAG_02__testmultiplegenomes.RAST.CDS.357, Limosilactobacillus_mucosae_MAG_02__testmultiplegenomes.RAST.CDS.354, Limosilactobacillus_mucosae_MAG_02__testmultiplegenomes.RAST.CDS.1343, Limosilactobacillus_mucosae_MAG_02__testmultiplegenomes.RAST.CDS.364, Limosilactobacillus_mucosae_MAG_02__testmultiplegenomes.RAST.CDS.358, Limosilactobacillus_mucosae_MAG_02__testmultiplegenomes.RAST.CDS.363, Limosilactobacillus_mucosae_MAG_02__testmultiplegenomes.RAST.CDS.362, Limosilactobacillus_mucosae_MAG_02__testmultiplegenomes.RAST.CDS.359, Limosilactobacillus_mucosae_MAG_02__testmultiplegenomes.RAST.CDS.361, Limosilactobacillus_mucosae_MAG_02__testmultiplegenomes.RAST.CDS.360

Subsystem: Histidine metabolism